Pathway: Phosphotransferase system (PTS) - Escherichia coli O103:H2 12009 (EHEC)
KEGG pathway eoh02060
Organism: Escherichia coli O103:H2 12009 (EHEC) (Prokaryotes > Bacteria > Enterobacteria > Escherichia)
The steps and any description are KEGG's general ones. This genome's genes are matched to them by orthology.
Class: Environmental Information Processing > Membrane transport

The phosphoenolpyruvate (PEP)-dependent phosphotransferase system (PTS) is a major mechanism used by bacteria for uptake of carbohydrates, particularly hexoses, hexitols, and disaccharides, where the source of energy is from PEP. The PTS consists of two general components, enzyme I (EI) and histidine phosphocarrier protein (HPr), and of membrane-bound sugar specific permeases (enzymes II). Each enzyme II (EII) complex consists of one or two hydrophobic integral membrane domains (domains C and D) and two hydrophilic domains (domains A and B). EII complexes may exist as distinct proteins or as a single multidomain protein. The PTS catalyzes the uptake of carbohydrates and their conversion into their respective phosphoesters during transport. There are four successive phosphoryl transfers in the PTS. Initial autophosphorylation of EI, using PEP as a substrate, is followed by transfer of the phosphoryl group from EI to HPr. EIIA catalyzes the self-phosphoryl transfer from HPr after which the phosphoryl group is transferred to histidine or cysteine residues of EIIB. The sugar is transported through the membrane-bound EIIC and is phosphorylated by the appropriate sugar-specific EIIB.

## Interactions and regulation (reference wiring, genes placed by orthology)
Key: -> activation, -| inhibition, => induced expression, =| repressed expression, --- binding, -+- dissociation, ..> indirect effect, -/- lost interaction, ... state change.
ptsI -> ptsH/ECO103_4207 [ptsH] (phosphorylation)
ptsH/ECO103_4207 [ptsH] -> the complex of crr + ptsG; nagE; the complex of malX + crr; bglF; crr; the complex of treB + crr; the complex of murP + crr; the complex of chbC + chbB/ECO103_1669 [celA] + chbA/ECO103_1666 [celC]; cmtB/cmtA/mtlA; the complex of manZ + manY + manX; the complex of agaV + ECO103_3880 [agaE] + ECO103_3881 [agaF]; the complex of agaB + ECO103_3881 [agaF] + agaD + agaC; the complex of srlE + srlB + srlA; the complex of gatB/ECO103_4204 [gatB] + gatC/ECO103_4205 [gatC] + gatA/ECO103_4203 [gatA]; the complex of ulaA + ulaC + ulaB (phosphorylation)
The complex of crr + ptsG is linked to D-Glucose 6-phosphate (relation type not given)
The complex of manZ + manY + manX is linked to D-Mannose 6-phosphate (relation type not given)
nagE is linked to N-Acetyl-D-glucosamine 6-phosphate (relation type not given)
The complex of malX + crr is linked to Maltose 6'-phosphate/D-Glucose 6-phosphate (relation type not given)
bglF is linked to Arbutin 6-phosphate/Salicin 6-phosphate (relation type not given)
crr is linked to Arbutin 6-phosphate/Salicin 6-phosphate/6-Phospho-beta-D-glucosyl-(1,4)-D-glucose (relation type not given)
The complex of agaB + ECO103_3881 [agaF] + agaD + agaC is linked to D-Galactosamine 6-phosphate (relation type not given)
The complex of agaV + ECO103_3880 [agaE] + ECO103_3881 [agaF] is linked to N-Acetyl-D-galactosamine 6-phosphate (relation type not given)
The complex of murP + crr is linked to N-Acetylmuramic acid 6-phosphate (relation type not given)
The complex of treB + crr is linked to alpha,alpha'-Trehalose 6-phosphate (relation type not given)
The complex of gatB/ECO103_4204 [gatB] + gatC/ECO103_4205 [gatC] + gatA/ECO103_4203 [gatA] is linked to Galactitol 1-phosphate (relation type not given)
The complex of srlE + srlB + srlA is linked to Sorbitol 6-phosphate (relation type not given)
cmtB/cmtA/mtlA is linked to D-Mannitol 1-phosphate (relation type not given)
The complex of ulaA + ulaC + ulaB is linked to L-Ascorbate 6-phosphate (relation type not given)
The complex of chbC + chbB/ECO103_1669 [celA] + chbA/ECO103_1666 [celC] is linked to N,N'-Diacetylchitobiose 6'-phosphate/6-Phospho-beta-D-glucosyl-(1,4)-D-glucose (relation type not given)
ptsI -> fruB/ptsH/ECO103_4207 [ptsH] (phosphorylation)
fruB/ptsH/ECO103_4207 [ptsH] -> fruA (phosphorylation)
D-Glucose is linked to the complex of crr + ptsG (relation type not given)
D-Mannose is linked to the complex of manZ + manY + manX (relation type not given)
fruK is linked to beta-D-Fructose 1,6-bisphosphate (relation type not given)
N-Acetyl-D-glucosamine is linked to nagE (relation type not given)
Maltose/D-Glucose is linked to the complex of malX + crr (relation type not given)
ptsP -> npr (phosphorylation)
npr -> ptsN (phosphorylation)
Arbutin/Salicin is linked to bglF (relation type not given)
Arbutin/Salicin/Cellobiose is linked to crr (relation type not given)
N-Acetyl-D-galactosamine is linked to the complex of agaV + ECO103_3880 [agaE] + ECO103_3881 [agaF] (relation type not given)
D-Galactosamine is linked to the complex of agaB + ECO103_3881 [agaF] + agaD + agaC (relation type not given)
Nitrogen is linked to ptsN (relation type not given)
alpha,alpha-Trehalose is linked to the complex of treB + crr (relation type not given)
N-Acetylmuramate is linked to the complex of murP + crr (relation type not given)
D-Sorbitol is linked to the complex of srlE + srlB + srlA (relation type not given)
Galactitol is linked to the complex of gatB/ECO103_4204 [gatB] + gatC/ECO103_4205 [gatC] + gatA/ECO103_4203 [gatA] (relation type not given)
Mannitol is linked to cmtB/cmtA/mtlA (relation type not given)
Ascorbate is linked to the complex of ulaA + ulaC + ulaB (relation type not given)
Cellobiose/Chitobiose is linked to the complex of chbC + chbB/ECO103_1669 [celA] + chbA/ECO103_1666 [celC] (relation type not given)

## Genes
ptsI (ECO103_2935): PEP-protein phosphotransferase PtsI [K08483; EC 2.7.3.9]
ECO103_4207: phosphotransferase system HPr enzyme [K02784]
ptsH (ECO103_2934): phosphohistidinoprotein-hexose phosphotransferase component protein PtsH of PTS system [K02784]
crr (ECO103_2936): glucose-specific enzyme IIA component protein component of PTS [K02777; EC 2.7.1.-]
ptsG (ECO103_1146): fused glucose-specific PTS enzymes: IIB component/IIC component [K02779; EC 2.7.1.199]
nagE (ECO103_0675): fused N-acetyl glucosamine specific PTS enzyme: IIC, IIB, and IIA components [K02804; EC 2.7.1.193]
malX (ECO103_1761): fused maltose and glucose-specific PTS enzymes: IIB component, IIC component [K02791; EC 2.7.1.199, 2.7.1.208]
bglF (ECO103_4436): fused beta-glucoside-specific PTS enzymes: IIA component/IIB component/IIC component [K02757; EC 2.7.1.-]
glvC (ECO103_4475): PTS system arbutin-like IIC component [K02750; EC 2.7.1.208, 2.7.1.-]
treB (ECO103_5036): fused trehalose(maltose)-specific PTS enzyme TreB: IIB component/IIC component [K02819; EC 2.7.1.201]
murP (ECO103_2947): fused predicted PTS enzymes: IIB component/IIC component [K11192; EC 2.7.1.192]
cmtB (ECO103_3513): predicted mannitol-specific enzyme IIA component of PTS [K02798; EC 2.7.1.197]
cmtA (ECO103_3512): predicted fused mannitol-specific PTS enzymes: IIB component/IIC component [K02800; EC 2.7.1.197]
mtlA (ECO103_4583): fused mannitol-specific PTS enzymes: IIA component/IIB component/IIC component [K02800; EC 2.7.1.197]
chbA (ECO103_1929): N,N'-diacetylchitobiose-specific enzyme IIA component of PTS [K02759; EC 2.7.1.196, 2.7.1.205]
ECO103_1666: putative PTS system component, Lactose/Cellobiose specific IIA protein [K02759; EC 2.7.1.196, 2.7.1.205]
chbB (ECO103_1931): N,N'-diacetylchitobiose-specific enzyme IIB component of PTS [K02760; EC 2.7.1.196, 2.7.1.205]
ECO103_1669: putative PTS system component, Lactose/Cellobiose specific IIB protein [K02760; EC 2.7.1.196, 2.7.1.205]
chbC (ECO103_1930): N,N'-diacetylchitobiose-specific enzyme IIC component of PTS [K02761]
manX (ECO103_2007): fused mannose-specific PTS enzymes: IIA component/IIB component [K02794; EC 2.7.1.191]
manY (ECO103_2008): mannose-specific enzyme IIC component of PTS [K02795]
manZ (ECO103_2009): mannose-specific enzyme IID component of PTS [K02796]
ECO103_3881: N-acetyl-galactosamine/galactosamine PTS system enzyme IIA component [K02744; EC 2.7.1.-]
agaV (ECO103_3878): N-acetylgalactosamine-specific enzyme IIB component of PTS [K02745; EC 2.7.1.-]
ECO103_3880: N-acetylgalactosamine-specific PTS system enzyme IID component [K02747]
agaB (ECO103_3885): N-acetylgalactosamine-specific enzyme IIB component of PTS [K10984; EC 2.7.1.-]
agaC (ECO103_3886): N-acetylgalactosamine-specific enzyme IIC component of PTS [K10985]
agaD (ECO103_3887): N-acetylgalactosamine-specific enzyme IID component of PTS [K10986]
srlB (ECO103_3239): glucitol/sorbitol-specific enzyme IIA component SrlB of PTS [K02781; EC 2.7.1.198]
srlE (ECO103_3238): glucitol/sorbitol-specific enzyme IIB component [K02782; EC 2.7.1.198]
srlA (ECO103_3237): glucitol/sorbitol-specific enzyme IIC component of PTS [K02783]
gatA (ECO103_2568): galactitol-specific enzyme IIA component of PTS [K02773; EC 2.7.1.200]
ECO103_4203: putative phosphotransferase system enzyme IIA [K02773; EC 2.7.1.200]
gatB (ECO103_2567): galactitol-specific enzyme IIB component of PTS [K02774; EC 2.7.1.200]
ECO103_4204: putative phosphotransferase system enzyme IIB [K02774; EC 2.7.1.200]
gatC (ECO103_2566): galactitol-specific enzyme IIC component of PTS [K02775]
ECO103_4205: putative phosphotransferase system enzyme IIC [K02775]
ulaC (ECO103_4988): L-ascorbate-specific enzyme IIA component UlaC of PTS [K02821; EC 2.7.1.194]
ulaB (ECO103_4987): L-ascorbate-specific enzyme IIB component UlaB of PTS [K02822; EC 2.7.1.194]
ulaA (ECO103_4986): L-ascorbate-specific enzyme IIC component UlaA of PTS [K03475]
fruB (ECO103_2644): fused fructose-specific PTS enzymes: IIA component/HPr component [K11183; EC 2.7.1.202]
fruA (ECO103_2642): fused fructose-specific PTS enzymes: IIB component/IIC component [K02770; EC 2.7.1.202]
fruK (ECO103_2643): fructose-1-phosphate kinase [K00882; EC 2.7.1.56]
ptsP (ECO103_3388): fused PTS enzyme: PEP-protein phosphotransferase (enzyme I)/GAF domain containing protein [K08484; EC 2.7.3.9]
npr (ECO103_3953): phosphohistidinoprotein-hexose phosphotransferase component of N-regulated PTS system [K08485]
ptsN (ECO103_3951): phosphotransferase system enzyme IIA PtsN, regulates N metabolism [K02806; EC 2.7.1.-]
